Metabolic pathways - Clostridium felsineum DSM 793 (part 3 of 6)
KEGG pathway caun01100
Organism: Clostridium felsineum DSM 793 (Prokaryotes > Bacteria > Clostridia > Clostridium)
The steps and any description are KEGG's general ones. This genome's genes are matched to them by orthology.

[Reductive citrate cycle (Arnon-Buchanan cycle) (module M00173, partly present)]
1) Acetyl-CoA <=> Pyruvate. 2 Reduced ferredoxin + Acetyl-CoA + CO2 + 2 H+ <=> 2 Oxidized ferredoxin + Pyruvate + CoA (R01196, EC 1.2.7.1, 1.2.7.11). Catalysed by 2-oxoglutarate/2-oxoacid ferredoxin oxidoreductase subunit alpha: korA (CLAUR_036470); 2-oxoglutarate/2-oxoacid ferredoxin oxidoreductase subunit beta: CLAUR_036480; pyruvate-ferredoxin/flavodoxin oxidoreductase: CLAUR_009890, CLAUR_044690. Alternatively: Pyruvate + CoA + Oxidized flavodoxin <=> Acetyl-CoA + CO2 + Reduced flavodoxin (R10866, EC 1.2.8.1). Catalysed by pyruvate-ferredoxin/flavodoxin oxidoreductase: CLAUR_009890, CLAUR_044690.
2) Pyruvate <=> Phosphoenolpyruvate. ATP + Pyruvate + H2O <=> AMP + Phosphoenolpyruvate + Orthophosphate (R00199, EC 2.7.9.2). Catalysed by pyruvate, water dikinase: CLAUR_015490, CLAUR_015530.
3) Phosphoenolpyruvate <=> Oxaloacetate. Reaction R00345. No gene is listed for this step.
  Alternative to steps 2-3: Pyruvate <=> Oxaloacetate. ATP + Pyruvate + HCO3- <=> ADP + Orthophosphate + Oxaloacetate (R00344, EC 6.4.1.1). Catalysed by pyruvate carboxylase: pycA (CLAUR_042360).
4) Oxaloacetate <=> (S)-Malate. Reaction R00342. No gene is listed for this step.
5) (S)-Malate <=> Fumarate. (S)-Malate <=> Fumarate + H2O (R01082, EC 4.2.1.2). Catalysed by fumarate hydratase subunit alpha: ttdA (CLAUR_035780); fumarate hydratase subunit beta: fumB (CLAUR_035790).
6) Fumarate <=> Succinate. Quinone + Succinate <=> Hydroquinone + Fumarate (R02164, EC 1.3.5.1). Catalysed by succinate dehydrogenase flavoprotein subunit: frdA (CLAUR_016420); succinate dehydrogenase iron-sulfur subunit: frdB (CLAUR_016430).
7) Succinate <=> Succinyl-CoA. Reaction R00405. No gene is listed for this step.
8) Succinyl-CoA <=> 2-Oxoglutarate. 2 Reduced ferredoxin + Succinyl-CoA + CO2 + 2 H+ <=> 2 Oxidized ferredoxin + 2-Oxoglutarate + CoA (R01197, EC 1.2.7.11, 1.2.7.3). Catalysed by 2-oxoglutarate/2-oxoacid ferredoxin oxidoreductase subunit alpha: korA; 2-oxoglutarate/2-oxoacid ferredoxin oxidoreductase subunit beta: CLAUR_036480; 2-oxoglutarate ferredoxin oxidoreductase subunit gamma: padE (CLAUR_036490).
9) 2-Oxoglutarate <=> Isocitrate. Reaction R00267. No gene is listed for this step.
10) Isocitrate <=> cis-Aconitate. Reaction R01900 (leuC), as in step 2 of module M00010.
11) cis-Aconitate <=> Citrate. Reaction R01325 (leuC), as in step 2 of module M00010.
12) Citrate <=> (3S)-Citryl-CoA. Reaction R01322. No gene is listed for this step.
13) (3S)-Citryl-CoA <=> Oxaloacetate + Acetyl-CoA. Reaction R00354. No gene is listed for this step.

[Riboflavin biosynthesis, plants and bacteria, GTP => riboflavin/FMN/FAD (module M00125, partly present)]
1) GTP <=> 2,5-Diamino-6-(5-phospho-D-ribosylamino)pyrimidin-4(3H)-one. GTP + 4 H2O <=> Formate + 2,5-Diamino-6-(5-phospho-D-ribosylamino)pyrimidin-4(3H)-one + 2 Orthophosphate (R00425, EC 3.5.4.25). Catalysed by 3,4-dihydroxy 2-butanone 4-phosphate synthase / GTP cyclohydrolase II: ribBA (CLAUR_018280).
2) 2,5-Diamino-6-(5-phospho-D-ribosylamino)pyrimidin-4(3H)-one <=> 5-Amino-6-(5'-phosphoribosylamino)uracil. 2,5-Diamino-6-(5-phospho-D-ribosylamino)pyrimidin-4(3H)-one + H2O <=> 5-Amino-6-(5'-phosphoribosylamino)uracil + Ammonia (R03459, EC 3.5.4.26). Catalysed by diaminohydroxyphosphoribosylaminopyrimidine deaminase / 5-amino-6-(5-phosphoribosylamino)uracil reductase: ribD (CLAUR_018300).
3) 5-Amino-6-(5'-phosphoribosylamino)uracil <=> 5-Amino-6-(5'-phospho-D-ribitylamino)uracil. 5-Amino-6-(5'-phospho-D-ribitylamino)uracil + NADP+ <=> 5-Amino-6-(5'-phosphoribosylamino)uracil + NADPH + H+ (R03458, EC 1.1.1.193). Catalysed by diaminohydroxyphosphoribosylaminopyrimidine deaminase / 5-amino-6-(5-phosphoribosylamino)uracil reductase: ribD.
4) 5-Amino-6-(5'-phospho-D-ribitylamino)uracil <=> 5-Amino-6-(1-D-ribitylamino)uracil. Reaction R07280. No gene is listed for this step.
5) New starting compound: D-Ribulose 5-phosphate <=> L-3,4-Dihydroxybutan-2-one 4-phosphate. D-Ribulose 5-phosphate <=> L-3,4-Dihydroxybutan-2-one 4-phosphate + Formate (R07281, EC 4.1.99.12). Catalysed by 3,4-dihydroxy 2-butanone 4-phosphate synthase / GTP cyclohydrolase II: ribBA.
6) 5-Amino-6-(1-D-ribitylamino)uracil + L-3,4-Dihydroxybutan-2-one 4-phosphate <=> 6,7-Dimethyl-8-(D-ribityl)lumazine. 5-Amino-6-(1-D-ribitylamino)uracil + L-3,4-Dihydroxybutan-2-one 4-phosphate <=> 6,7-Dimethyl-8-(D-ribityl)lumazine + 2 H2O + Orthophosphate (R04457, EC 2.5.1.78). Catalysed by 6,7-dimethyl-8-ribityllumazine synthase: ribH (CLAUR_018270).
7) 6,7-Dimethyl-8-(D-ribityl)lumazine <=> Riboflavin. 2 6,7-Dimethyl-8-(D-ribityl)lumazine <=> Riboflavin + 5-Amino-6-(1-D-ribitylamino)uracil (R00066, EC 2.5.1.9). Catalysed by riboflavin synthase: ribE (CLAUR_018290).
8) Riboflavin <=> FMN. ATP + Riboflavin <=> ADP + FMN (R00549, EC 2.7.1.26). Catalysed by riboflavin kinase / FMN adenylyltransferase: ribF (CLAUR_006970).
9) FMN <=> FAD. ATP + FMN <=> Diphosphate + FAD (R00161, EC 2.7.7.2). Catalysed by riboflavin kinase / FMN adenylyltransferase: ribF.

[Heme biosynthesis, plants and bacteria, glutamate => heme (module M00121, partly present)]
1) L-Glutamate <=> L-Glutamyl-tRNA(Glu). tRNA(Glu) + L-Glutamate + ATP <=> L-Glutamyl-tRNA(Glu) + Diphosphate + AMP (R05578, EC 6.1.1.17). Catalysed by glutamyl-tRNA synthetase: gltX (CLAUR_013660).
2) L-Glutamyl-tRNA(Glu) <=> (S)-4-Amino-5-oxopentanoate. L-Glutamyl-tRNA(Glu) + NADPH + H+ <=> (S)-4-Amino-5-oxopentanoate + tRNA(Glu) + NADP+ (R04109, EC 1.2.1.70). Catalysed by glutamyl-tRNA reductase: hemA (CLAUR_027170).
3) (S)-4-Amino-5-oxopentanoate <=> 5-Aminolevulinate. 5-Aminolevulinate <=> (S)-4-Amino-5-oxopentanoate (R02272, EC 5.4.3.8). Catalysed by glutamate-1-semialdehyde 2,1-aminomutase: hemL (CLAUR_027130).
4) 5-Aminolevulinate <=> Porphobilinogen. 2 5-Aminolevulinate <=> Porphobilinogen + 2 H2O (R00036, EC 4.2.1.24). Catalysed by porphobilinogen synthase: hemB (CLAUR_027120).
5) Porphobilinogen <=> Hydroxymethylbilane. 4 Porphobilinogen + H2O <=> Hydroxymethylbilane + 4 Ammonia (R00084, EC 2.5.1.61). Catalysed by hydroxymethylbilane synthase: hemC (CLAUR_027150).
6) Hydroxymethylbilane <=> Uroporphyrinogen III. Hydroxymethylbilane <=> Uroporphyrinogen III + H2O (R03165, EC 4.2.1.75). Catalysed by uroporphyrinogen III methyltransferase / synthase: cysG_1.
7) Uroporphyrinogen III <=> Coproporphyrinogen III. Reaction R03197. No gene is listed for this step.
8) Coproporphyrinogen III <=> Protoporphyrinogen IX. Coproporphyrinogen III + 2 S-Adenosyl-L-methionine <=> Protoporphyrinogen IX + 2 CO2 + 2 L-Methionine + 2 5'-Deoxyadenosine (R06895, EC 1.3.98.3). Catalysed by oxygen-independent coproporphyrinogen III oxidase: hemN (CLAUR_032540).
9) Protoporphyrinogen IX <=> Protoporphyrin. Protoporphyrinogen IX + 3 Quinone <=> Protoporphyrin + 3 Hydroquinone (R09489, EC 1.3.5.3). Catalysed by menaquinone-dependent protoporphyrinogen oxidase: CLAUR_015690.
10) Protoporphyrin <=> Heme. Reaction R00310. No gene is listed for this step.

[C5 isoprenoid biosynthesis, non-mevalonate pathway (module M00096, partly present)]
1) D-Glyceraldehyde 3-phosphate + Pyruvate <=> 1-Deoxy-D-xylulose 5-phosphate. Pyruvate + D-Glyceraldehyde 3-phosphate <=> 1-Deoxy-D-xylulose 5-phosphate + CO2 (R05636, EC 2.2.1.7). Catalysed by 1-deoxy-D-xylulose-5-phosphate synthase: dxs_1 (CLAUR_005570), dxs_2 (CLAUR_033180).
2) 1-Deoxy-D-xylulose 5-phosphate <=> 2-C-Methyl-D-erythritol 4-phosphate. 2-C-Methyl-D-erythritol 4-phosphate + NADP+ <=> 1-Deoxy-D-xylulose 5-phosphate + NADPH + H+ (R05688, EC 1.1.1.267). Catalysed by 1-deoxy-D-xylulose-5-phosphate reductoisomerase: dxr (CLAUR_007080).
3) 2-C-Methyl-D-erythritol 4-phosphate <=> 4-(Cytidine 5'-diphospho)-2-C-methyl-D-erythritol. 2-C-Methyl-D-erythritol 4-phosphate + CTP <=> 4-(Cytidine 5'-diphospho)-2-C-methyl-D-erythritol + Diphosphate (R05633, EC 2.7.7.60). Catalysed by 2-C-methyl-D-erythritol 4-phosphate cytidylyltransferase: ispD (CLAUR_034680).
4) 4-(Cytidine 5'-diphospho)-2-C-methyl-D-erythritol <=> 2-Phospho-4-(cytidine 5'-diphospho)-2-C-methyl-D-erythritol. 4-(Cytidine 5'-diphospho)-2-C-methyl-D-erythritol + ATP <=> 2-Phospho-4-(cytidine 5'-diphospho)-2-C-methyl-D-erythritol + ADP (R05634, EC 2.7.1.148). Catalysed by 4-diphosphocytidyl-2-C-methyl-D-erythritol kinase: ispE (CLAUR_037740).
5) 2-Phospho-4-(cytidine 5'-diphospho)-2-C-methyl-D-erythritol <=> 2-C-Methyl-D-erythritol 2,4-cyclodiphosphate. 2-Phospho-4-(cytidine 5'-diphospho)-2-C-methyl-D-erythritol <=> 2-C-Methyl-D-erythritol 2,4-cyclodiphosphate + CMP (R05637, EC 4.6.1.12). Catalysed by 2-C-methyl-D-erythritol 2,4-cyclodiphosphate synthase: ispF (CLAUR_022200).
6) 2-C-Methyl-D-erythritol 2,4-cyclodiphosphate <=> 1-Hydroxy-2-methyl-2-butenyl 4-diphosphate. 2-C-Methyl-D-erythritol 2,4-cyclodiphosphate + 2 Reduced ferredoxin <=> 1-Hydroxy-2-methyl-2-butenyl 4-diphosphate + H2O + 2 Oxidized ferredoxin (R08689, EC 1.17.7.1). Catalysed by (E)-4-hydroxy-3-methylbut-2-enyl-diphosphate synthase: ispG (CLAUR_007060). Alternatively: 1-Hydroxy-2-methyl-2-butenyl 4-diphosphate + H2O + Oxidized flavodoxin <=> 2-C-Methyl-D-erythritol 2,4-cyclodiphosphate + Reduced flavodoxin (R10859, EC 1.17.7.3). Catalysed by (E)-4-hydroxy-3-methylbut-2-enyl-diphosphate synthase: ispG.
7) 1-Hydroxy-2-methyl-2-butenyl 4-diphosphate <=> Isopentenyl diphosphate. 1-Hydroxy-2-methyl-2-butenyl 4-diphosphate + 2 Reduced ferredoxin + 2 H+ <=> Isopentenyl diphosphate + 2 Oxidized ferredoxin + H2O (R05884, EC 1.17.7.4). Catalysed by 4-hydroxy-3-methylbut-2-en-1-yl diphosphate reductase: ispH (CLAUR_006580).
8) Isopentenyl diphosphate <=> Dimethylallyl diphosphate. Reaction R01123. No gene is listed for this step.

[Thiamine biosynthesis, prokaryotes, AIR (+ DXP/tyrosine) => TMP/TPP (module M00127, partly present)]
1) Sulfur-carrier protein <=> Adenylyl-[sulfur-carrier protein]. Sulfur-carrier protein + ATP <=> Adenylyl-[sulfur-carrier protein] + Diphosphate (R07459, EC 2.7.7.73). Catalysed by sulfur carrier protein ThiS adenylyltransferase: CLAUR_037460.
2) Adenylyl-[sulfur-carrier protein] <=> Thiocarboxy-[sulfur-carrier protein]. [Enzyme]-S-sulfanylcysteine + Adenylyl-[sulfur-carrier protein] + Reduced acceptor <=> AMP + Thiocarboxy-[sulfur-carrier protein] + [Enzyme]-cysteine + Acceptor (R07461, EC 2.8.1.4). Catalysed by tRNA uracil 4-sulfurtransferase: thiI (CLAUR_019510).
3) New starting compound: L-Tyrosine <=> Iminoglycine. L-Tyrosine + S-Adenosyl-L-methionine + Reduced acceptor <=> Iminoglycine + 4-Cresol + 5'-Deoxyadenosine + L-Methionine + Acceptor (R10246, EC 4.1.99.19). Catalysed by 2-iminoacetate synthase: cofH (CLAUR_010630), thiH (CLAUR_037480).
4) 1-Deoxy-D-xylulose 5-phosphate + Iminoglycine + Thiocarboxy-[sulfur-carrier protein] <=> 2-[(2R,5Z)-2-Carboxy-4-methylthiazol-5(2H)-ylidene]ethyl phosphate. 1-Deoxy-D-xylulose 5-phosphate + Iminoglycine + Thiocarboxy-[sulfur-carrier protein] <=> 2-[(2R,5Z)-2-Carboxy-4-methylthiazol-5(2H)-ylidene]ethyl phosphate + Sulfur-carrier protein + 2 H2O (R10247, EC 2.8.1.10). Catalysed by thiazole synthase: thiG (CLAUR_037470).
5) 2-[(2R,5Z)-2-Carboxy-4-methylthiazol-5(2H)-ylidene]ethyl phosphate <=> 2-(2-Carboxy-4-methylthiazol-5-yl)ethyl phosphate. Reaction R09977. No gene is listed for this step.
6) New starting compound: Aminoimidazole ribotide <=> 4-Amino-2-methyl-5-(phosphooxymethyl)pyrimidine. Aminoimidazole ribotide + S-Adenosyl-L-methionine <=> 4-Amino-2-methyl-5-(phosphooxymethyl)pyrimidine + 5'-Deoxyadenosine + L-Methionine + Formate + CO (R03472, EC 4.1.99.17). Catalysed by phosphomethylpyrimidine synthase: bzaF (CLAUR_036810).
7) 4-Amino-2-methyl-5-(phosphooxymethyl)pyrimidine <=> 4-Amino-5-hydroxymethyl-2-methylpyrimidine diphosphate. Reaction R04509 (thiD), as in step 3 of module M00899.
8) 4-Amino-5-hydroxymethyl-2-methylpyrimidine diphosphate + 2-(2-Carboxy-4-methylthiazol-5-yl)ethyl phosphate <=> Thiamin monophosphate. 4-Amino-5-hydroxymethyl-2-methylpyrimidine diphosphate + 2-(2-Carboxy-4-methylthiazol-5-yl)ethyl phosphate <=> Thiamin monophosphate + Diphosphate + CO2 (R10712, EC 2.5.1.3). Catalysed by thiamine-phosphate pyrophosphorylase: thiE_1, thiE_2.
9) Thiamin monophosphate <=> Thiamin diphosphate. Reaction R00617. No gene is listed for this step.

[Cobalamin biosynthesis, aerobic, uroporphyrinogen III => precorrin 2 => cobyrinate a,c-diamide (module M00925, partly present)]
1) Uroporphyrinogen III <=> Precorrin 2. Reaction R03194 (cysG_1), as in step 1 of module M00924.
2) Precorrin 2 <=> Precorrin 3A. S-Adenosyl-L-methionine + Precorrin 2 <=> S-Adenosyl-L-homocysteine + Precorrin 3A + H+ (R03948, EC 2.1.1.130). Catalysed by precorrin-2/cobalt-factor-2 C20-methyltransferase: cbiL.
3) Precorrin 3A <=> Precorrin 3B. Reaction R05217. No gene is listed for this step.
4) Precorrin 3B <=> Precorrin 4. S-Adenosyl-L-methionine + Precorrin 3B <=> S-Adenosyl-L-homocysteine + Precorrin 4 (R05180, EC 2.1.1.131). Catalysed by precorrin-3B C17-methyltransferase / cobalt-factor III methyltransferase: cbiH.
5) Precorrin 4 <=> Precorrin 5. S-Adenosyl-L-methionine + Precorrin 4 <=> S-Adenosyl-L-homocysteine + Precorrin 5 (R05181, EC 2.1.1.133). Catalysed by precorrin-4/cobalt-precorrin-4 C11-methyltransferase: cbiF.
6) Precorrin 5 <=> Precorrin 6X. Reaction R05219. No gene is listed for this step.
7) Precorrin 6X <=> Precorrin 6Y. Precorrin 6Y + NADP+ <=> Precorrin 6X + NADPH + H+ (R05150, EC 1.3.1.54). Catalysed by precorrin-6A/cobalt-precorrin-6A reductase: cbiJ.
8) Precorrin 6Y <=> Precorrin 8X. Reaction R05149. No gene is listed for this step.
9) Precorrin 8X <=> Hydrogenobyrinate (R05177, EC 5.4.99.61). Catalysed by precorrin-8X/cobalt-precorrin-8 methylmutase: cbiC.
10) Hydrogenobyrinate <=> Hydrogenobyrinate a,c diamide. Hydrogenobyrinate + 2 L-Glutamine + 2 ATP + 2 H2O <=> Hydrogenobyrinate a,c diamide + 2 Orthophosphate + 2 L-Glutamate + 2 ADP (R05224, EC 6.3.5.9). Catalysed by cobyrinic acid a,c-diamide synthase: cbiA.
11) Hydrogenobyrinate a,c diamide <=> Cob(II)yrinate a,c diamide. Reaction R05227. No gene is listed for this step.

[PreQ1 biosynthesis, GTP => 7-Aminomethyl-7-deazaguanine (module M00988, partly present)]
1) GTP <=> Formamidopyrimidine nucleoside triphosphate. Reaction R00428 (folE), as in step 1 of module M00126.
2) Formamidopyrimidine nucleoside triphosphate <=> 2,5-Diaminopyrimidine nucleoside triphosphate. Reaction R05046 (folE), as in step 2 of module M00126.
3) 2,5-Diaminopyrimidine nucleoside triphosphate <=> 2,5-Diamino-6-(5'-triphosphoryl-3',4'-trihydroxy-2'-oxopentyl)-amino-4-oxopyrimidine. Reaction R05048 (folE), as in step 3 of module M00126.
4) 2,5-Diamino-6-(5'-triphosphoryl-3',4'-trihydroxy-2'-oxopentyl)-amino-4-oxopyrimidine <=> 7,8-Dihydroneopterin 3'-triphosphate. Reaction R04639 (folE), as in step 4 of module M00126.
5) 7,8-Dihydroneopterin 3'-triphosphate <=> 6-Carboxy-5,6,7,8-tetrahydropterin. 7,8-Dihydroneopterin 3'-triphosphate + H2O <=> 6-Carboxy-5,6,7,8-tetrahydropterin + Acetaldehyde + Triphosphate (R09959, EC 4.1.2.50). Catalysed by 6-pyruvoyltetrahydropterin/6-carboxytetrahydropterin synthase: CLAUR_029580.
6) 6-Carboxy-5,6,7,8-tetrahydropterin <=> 7-Carboxy-7-carbaguanine. 6-Carboxy-5,6,7,8-tetrahydropterin <=> 7-Carboxy-7-carbaguanine + Ammonia (R10002, EC 4.3.99.3). Catalysed by 7-carboxy-7-deazaguanine synthase: queE (CLAUR_029570).
7) 7-Carboxy-7-carbaguanine <=> 7-Cyano-7-carbaguanine. 2 ATP + Ammonia + 7-Carboxy-7-carbaguanine <=> 2 AMP + 2 Diphosphate + 7-Cyano-7-carbaguanine (R09978, EC 6.3.4.20). Catalysed by 7-cyano-7-deazaguanine synthase: queC (CLAUR_029550).
8) 7-Cyano-7-carbaguanine <=> 7-Aminomethyl-7-carbaguanine. Reaction R07605. No gene is listed for this step.

[Shikimate pathway, phosphoenolpyruvate + erythrose-4P => chorismate (module M00022, partly present)]
1) Phosphoenolpyruvate + D-Erythrose 4-phosphate <=> 2-Dehydro-3-deoxy-D-arabino-heptonate 7-phosphate. Phosphoenolpyruvate + D-Erythrose 4-phosphate + H2O <=> 2-Dehydro-3-deoxy-D-arabino-heptonate 7-phosphate + Orthophosphate (R01826, EC 2.5.1.54). Catalysed by 3-deoxy-7-phosphoheptulonate synthase: aroF (CLAUR_014610).
2) 2-Dehydro-3-deoxy-D-arabino-heptonate 7-phosphate <=> 3-Dehydroquinate. 2-Dehydro-3-deoxy-D-arabino-heptonate 7-phosphate <=> 3-Dehydroquinate + Orthophosphate (R03083, EC 4.2.3.4). Catalysed by 3-dehydroquinate synthase: aroB (CLAUR_014590).
3) 3-Dehydroquinate <=> 3-Dehydroshikimate. 3-Dehydroquinate <=> 3-Dehydroshikimate + H2O (R03084, EC 4.2.1.10). Catalysed by 3-dehydroquinate dehydratase I: aroD (CLAUR_040240).
4) 3-Dehydroshikimate <=> Shikimate. Reaction R02413. No gene is listed for this step.
5) Shikimate <=> Shikimate 3-phosphate. ATP + Shikimate <=> ADP + Shikimate 3-phosphate (R02412, EC 2.7.1.71). Catalysed by shikimate kinase: aroK (CLAUR_014550).
6) Shikimate 3-phosphate <=> 5-O-(1-Carboxyvinyl)-3-phosphoshikimate. Phosphoenolpyruvate + Shikimate 3-phosphate <=> Orthophosphate + 5-O-(1-Carboxyvinyl)-3-phosphoshikimate (R03460, EC 2.5.1.19). Catalysed by 3-phosphoshikimate 1-carboxyvinyltransferase: aroA (CLAUR_014580).
7) 5-O-(1-Carboxyvinyl)-3-phosphoshikimate <=> Chorismate. 5-O-(1-Carboxyvinyl)-3-phosphoshikimate <=> Chorismate + Orthophosphate (R01714, EC 4.2.3.5). Catalysed by chorismate synthase: aroC (CLAUR_014570).

[Pimeloyl-ACP biosynthesis, BioC-BioH pathway, malonyl-ACP => pimeloyl-ACP (module M00572, partly present)]
1) Malonyl-[acyl-carrier protein] <=> Malonyl-[acp] methyl ester. Reaction R09543. No gene is listed for this step.
2) Malonyl-[acp] methyl ester <=> 3-Ketoglutaryl-[acp] methyl ester. Malonyl-[acp] methyl ester + Malonyl-[acyl-carrier protein] <=> 3-Ketoglutaryl-[acp] methyl ester + CO2 + Acyl-carrier protein (R10115, EC 2.3.1.179). Catalysed by 3-oxoacyl-[acyl-carrier-protein] synthase II: CLAUR_016850, fabF_1, fabF_2.
3) 3-Ketoglutaryl-[acp] methyl ester <=> 3-Hydroxyglutaryl-[acp] methyl ester. 3-Ketoglutaryl-[acp] methyl ester + NADPH + H+ <=> 3-Hydroxyglutaryl-[acp] methyl ester + NADP+ (R10116, EC 1.1.1.100). Catalysed by 3-oxoacyl-[acyl-carrier protein] reductase: fabG_1, fabG_2, fabG_3, fabG_4, fabG_5, fabG_6, fabG_7.
4) 3-Hydroxyglutaryl-[acp] methyl ester <=> Enoylglutaryl-[acp] methyl ester. 3-Hydroxyglutaryl-[acp] methyl ester <=> Enoylglutaryl-[acp] methyl ester + H2O (R10117, EC 4.2.1.59). Catalysed by 3-hydroxyacyl-[acyl-carrier-protein] dehydratase: fabZ_1, fabZ_2.
5) Enoylglutaryl-[acp] methyl ester <=> Glutaryl-[acp] methyl ester. Reaction R10118. No gene is listed for this step.
6) Glutaryl-[acp] methyl ester <=> 3-Ketopimeloyl-[acp] methyl ester. Glutaryl-[acp] methyl ester + Malonyl-[acyl-carrier protein] <=> 3-Ketopimeloyl-[acp] methyl ester + CO2 + Acyl-carrier protein (R10119, EC 2.3.1.179). Catalysed by 3-oxoacyl-[acyl-carrier-protein] synthase II: CLAUR_016850, fabF_1, fabF_2.
7) 3-Ketopimeloyl-[acp] methyl ester <=> 3-Hydroxypimeloyl-[acp] methyl ester. 3-Ketopimeloyl-[acp] methyl ester + NADPH + H+ <=> 3-Hydroxypimeloyl-[acp] methyl ester + NADP+ (R10120, EC 1.1.1.100). Catalysed by 3-oxoacyl-[acyl-carrier protein] reductase: fabG_1, fabG_2, fabG_3, fabG_4, fabG_5, fabG_6, fabG_7.
8) 3-Hydroxypimeloyl-[acp] methyl ester <=> Enoylpimeloyl-[acp] methyl ester. 3-Hydroxypimeloyl-[acp] methyl ester <=> Enoylpimeloyl-[acp] methyl ester + H2O (R10121, EC 4.2.1.59). Catalysed by 3-hydroxyacyl-[acyl-carrier-protein] dehydratase: fabZ_1, fabZ_2.
9) Enoylpimeloyl-[acp] methyl ester <=> Pimeloyl-[acyl-carrier protein] methyl ester. Reaction R10122. No gene is listed for this step.
10) Pimeloyl-[acyl-carrier protein] methyl ester <=> Pimeloyl-[acyl-carrier protein]. Reaction R09725. No gene is listed for this step.

[Guanine ribonucleotide biosynthesis, IMP => GDP,GTP (module M00050, partly present)]
1) IMP <=> Xanthosine 5'-phosphate. IMP + NAD+ + H2O <=> Xanthosine 5'-phosphate + NADH + H+ (R01130, EC 1.1.1.205). Catalysed by IMP dehydrogenase: guaB (CLAUR_040980).
2) Xanthosine 5'-phosphate <=> GMP. ATP + Xanthosine 5'-phosphate + Ammonia <=> AMP + Diphosphate + GMP (R01230, EC 6.3.5.2). Catalysed by GMP synthase (glutamine-hydrolysing): guaA (CLAUR_040990). Alternatively: ATP + Xanthosine 5'-phosphate + L-Glutamine + H2O <=> AMP + Diphosphate + GMP + L-Glutamate (R01231, EC 6.3.5.2). Catalysed by GMP synthase (glutamine-hydrolysing): guaA.
3) GMP <=> GDP. ATP + GMP <=> ADP + GDP (R00332, EC 2.7.4.8). Catalysed by guanylate kinase: gmk_1 (CLAUR_008060).
4) GDP <=> GTP. Reaction R00330. No gene is listed for this step.

[Deoxyribonucleotide biosynthesis, ADP/GDP/CDP/UDP => dATP/dGTP/dCTP/dUTP (module M00053, partly present)]
1) ADP <=> dADP. dADP + Thioredoxin disulfide + H2O <=> Thioredoxin + ADP (R02017, EC 1.17.4.1). Catalysed by ribonucleoside-diphosphate reductase alpha chain: nrdJ (CLAUR_012980), nrdE (CLAUR_033300); ribonucleoside-diphosphate reductase beta chain: nrdB (CLAUR_033310).
2) dADP <=> dATP. Reaction R01137. No gene is listed for this step.
3) New starting compound: GDP <=> dGDP. dGDP + Thioredoxin disulfide + H2O <=> GDP + Thioredoxin (R02019, EC 1.17.4.1). Catalysed by ribonucleoside-diphosphate reductase alpha chain: nrdJ, nrdE; ribonucleoside-diphosphate reductase beta chain: nrdB.
4) dGDP <=> dGTP. Reaction R01857. No gene is listed for this step.
5) New starting compound: CDP <=> dCDP. dCDP + Thioredoxin disulfide + H2O <=> Thioredoxin + CDP (R02024, EC 1.17.4.1). Catalysed by ribonucleoside-diphosphate reductase alpha chain: nrdJ, nrdE; ribonucleoside-diphosphate reductase beta chain: nrdB.
6) dCDP <=> dCTP. Reaction R02326. No gene is listed for this step.
7) New starting compound: UDP <=> dUDP. dUDP + Thioredoxin disulfide + H2O <=> Thioredoxin + UDP (R02018, EC 1.17.4.1). Catalysed by ribonucleoside-diphosphate reductase alpha chain: nrdJ, nrdE; ribonucleoside-diphosphate reductase beta chain: nrdB.
8) dUDP <=> dUTP. Reaction R02331. No gene is listed for this step.

[Ascorbate degradation, ascorbate => D-xylulose-5P (module M00550, partly present)]
1) Ascorbate <=> L-Ascorbate 6-phosphate. Protein N(pi)-phospho-L-histidine + Ascorbate <=> Protein histidine + L-Ascorbate 6-phosphate (R07671, EC 2.7.1.194). Catalysed by ascorbate PTS system EIIA or EIIAB component: ulaC (CLAUR_022750); ascorbate PTS system EIIB component: ulaB (CLAUR_022730); ascorbate PTS system EIIC component: ulaA (CLAUR_022740).
2) L-Ascorbate 6-phosphate <=> 3-Dehydro-L-gulonate 6-phosphate. L-Ascorbate 6-phosphate + H2O <=> 3-Dehydro-L-gulonate 6-phosphate (R07677, EC 3.1.1.-). Catalysed by L-ascorbate 6-phosphate lactonase: ulaG (CLAUR_022830).
3) 3-Dehydro-L-gulonate 6-phosphate <=> L-Xylulose 5-phosphate. Reaction R07125. No gene is listed for this step.
4) L-Xylulose 5-phosphate <=> L-Ribulose 5-phosphate. L-Ribulose 5-phosphate <=> L-Xylulose 5-phosphate (R03244, EC 5.1.3.22). Catalysed by L-ribulose-5-phosphate 3-epimerase: ulaE (CLAUR_022810).
5) L-Ribulose 5-phosphate <=> D-Xylulose 5-phosphate (R05850, EC 5.1.3.4). Catalysed by L-ribulose-5-phosphate 4-epimerase: araD (CLAUR_010880), ulaF (CLAUR_022800).

[Flavone degradation, luteolin/apigenin => DHCA/phloretate (module M00967, partly present)]
1) Luteolin <=> Eriodictyol (R13069). Catalysed by flavone/flavonol reductase: CLAUR_044320, CLAUR_046730.
2) Eriodictyol <=> 3-Hydroxyphloretin. Reaction R13072. No gene is listed for this step.
3) 3-Hydroxyphloretin <=> 3,4-Dihydroxyphenylpropanoate + Phloroglucinol. 3-Hydroxyphloretin + H2O <=> 3,4-Dihydroxyphenylpropanoate + Phloroglucinol (R13082, EC 3.7.1.4). Catalysed by phloretin hydrolase: phy (CLAUR_043040).
4) New starting compound: Apigenin <=> Naringenin (R13066). Catalysed by flavone/flavonol reductase: CLAUR_044320, CLAUR_046730.
5) Naringenin <=> Phloretin. Reaction R13073. No gene is listed for this step.
6) Phloretin <=> Phloretate + Phloroglucinol. Phloretin + H2O <=> Phloretate + Phloroglucinol (R02901, EC 3.7.1.4). Catalysed by phloretin hydrolase: phy.

[Adenine ribonucleotide degradation, AMP => Urate (module M00958, partly present)]
1) AMP <=> IMP. Reaction R00181. No gene is listed for this step.
2) IMP <=> Inosine. IMP + H2O <=> Inosine + Orthophosphate (R01126, EC 3.1.3.5). Catalysed by 2',3'-cyclic-nucleotide 2'-phosphodiesterase / 3'-nucleotidase / 5'-nucleotidase: yfkN (CLAUR_023630).
3) From the substrate of step 1: AMP <=> Adenosine. AMP + H2O <=> Adenosine + Orthophosphate (R00183, EC 3.1.3.5). Catalysed by 2',3'-cyclic-nucleotide 2'-phosphodiesterase / 3'-nucleotidase / 5'-nucleotidase: yfkN.
4) Adenosine <=> Inosine. Adenosine + H2O <=> Inosine + Ammonia (R01560, EC 3.5.4.4). Catalysed by adenosine deaminase: add (CLAUR_019850); purine-nucleoside/S-methyl-5'-thioadenosine phosphorylase / adenosine deaminase: rl5 (CLAUR_008230).
5) Inosine <=> Hypoxanthine. Inosine + Orthophosphate <=> Hypoxanthine + alpha-D-Ribose 1-phosphate (R01863, EC 2.4.2.1). Catalysed by purine-nucleoside phosphorylase: punA (CLAUR_005930); purine-nucleoside/S-methyl-5'-thioadenosine phosphorylase / adenosine deaminase: rl5.
6) Hypoxanthine <=> Xanthine. Reaction R01768 or R01769. No gene is listed for this step.
7) Xanthine <=> Urate. Reaction R02103 or R02107. No gene is listed for this step.

[Phenylalanine biosynthesis, chorismate => phenylpyruvate => phenylalanine (module M00024, partly present)]
1) Chorismate <=> Prephenate (R01715, EC 5.4.99.5). Catalysed by chorismate mutase: CLAUR_011910.
2) Prephenate <=> Phenylpyruvate. Prephenate <=> Phenylpyruvate + H2O + CO2 (R01373, EC 4.2.1.51). Catalysed by prephenate dehydratase: pheA (CLAUR_025260).
3) Phenylpyruvate <=> L-Phenylalanine. L-Phenylalanine + 2-Oxoglutarate <=> Phenylpyruvate + L-Glutamate (R00694, EC 2.6.1.1, 2.6.1.9). Catalysed by aspartate aminotransferase: CLAUR_006840, CLAUR_013530; histidinol-phosphate aminotransferase: hisC; aspartate aminotransferase: aspC (CLAUR_038550).

[Tyrosine biosynthesis, chorismate => HPP => tyrosine (module M00025, partly present)]
1) Chorismate <=> Prephenate. Reaction R01715 (CLAUR_011910), as in step 1 of module M00024.
2) Prephenate <=> 3-(4-Hydroxyphenyl)pyruvate. Prephenate + NAD+ <=> 3-(4-Hydroxyphenyl)pyruvate + CO2 + NADH + H+ (R01728, EC 1.3.1.12). Catalysed by prephenate dehydrogenase: tyrC (CLAUR_014600).
3) 3-(4-Hydroxyphenyl)pyruvate <=> L-Tyrosine. L-Tyrosine + 2-Oxoglutarate <=> 3-(4-Hydroxyphenyl)pyruvate + L-Glutamate (R00734, EC 2.6.1.1, 2.6.1.9). Catalysed by aspartate aminotransferase: CLAUR_006840, CLAUR_013530; histidinol-phosphate aminotransferase: hisC; aspartate aminotransferase: aspC.

[C10-C20 isoprenoid biosynthesis, bacteria (module M00364, partly present)]
1) Dimethylallyl diphosphate + Isopentenyl diphosphate <=> Geranyl diphosphate. Dimethylallyl diphosphate + Isopentenyl diphosphate <=> Diphosphate + Geranyl diphosphate (R01658, EC 2.5.1.1). Catalysed by geranylgeranyl diphosphate synthase, type II: CLAUR_005560.
2) Geranyl diphosphate + Isopentenyl diphosphate <=> trans,trans-Farnesyl diphosphate. Geranyl diphosphate + Isopentenyl diphosphate <=> Diphosphate + trans,trans-Farnesyl diphosphate (R02003, EC 2.5.1.10). Catalysed by geranylgeranyl diphosphate synthase, type II: CLAUR_005560.
3) trans,trans-Farnesyl diphosphate + Isopentenyl diphosphate <=> Geranylgeranyl diphosphate. trans,trans-Farnesyl diphosphate + Isopentenyl diphosphate <=> Diphosphate + Geranylgeranyl diphosphate (R02061, EC 2.5.1.29). Catalysed by geranylgeranyl diphosphate synthase, type II: CLAUR_005560.

[Adenine ribonucleotide biosynthesis, IMP => ADP,ATP (module M00049, partly present)]
1) IMP <=> N6-(1,2-Dicarboxyethyl)-AMP. GTP + IMP + L-Aspartate <=> GDP + Orthophosphate + N6-(1,2-Dicarboxyethyl)-AMP (R01135, EC 6.3.4.4). Catalysed by adenylosuccinate synthase: purA (CLAUR_029990).
2) N6-(1,2-Dicarboxyethyl)-AMP <=> AMP. N6-(1,2-Dicarboxyethyl)-AMP <=> Fumarate + AMP (R01083, EC 4.3.2.2). Catalysed by adenylosuccinate lyase: purB.
3) AMP <=> ADP. ATP + AMP <=> 2 ADP (R00127, EC 2.7.4.3). Catalysed by adenylate kinase: adk (CLAUR_035520).
4) ADP <=> ATP. Reaction R00331. No gene is listed for this step.

[Pyrimidine ribonucleotide biosynthesis, UMP => UDP/UTP,CDP/CTP (module M00052, partly present)]
1) UMP <=> UDP. ATP + UMP <=> ADP + UDP (R00158, EC 2.7.4.22). Catalysed by uridylate kinase: pyrH (CLAUR_007140).
2) UDP <=> UTP. Reaction R00156. No gene is listed for this step.
3) UTP <=> CTP. ATP + UTP + Ammonia <=> ADP + Orthophosphate + CTP (R00571, EC 6.3.4.2). Catalysed by CTP synthase: pyrG (CLAUR_037840). Alternatively: ATP + UTP + L-Glutamine + H2O <=> ADP + Orthophosphate + CTP + L-Glutamate (R00573, EC 6.3.4.2). Catalysed by CTP synthase: pyrG.
4) CTP <=> CDP. Reaction R00570. No gene is listed for this step.

[Polyamine biosynthesis, arginine => agmatine => putrescine => spermidine (module M00133, partly present)]
1) L-Arginine <=> Agmatine. L-Arginine <=> Agmatine + CO2 (R00566, EC 4.1.1.19). Catalysed by arginine decarboxylase: speA_1 (CLAUR_001220).
2) Agmatine <=> Putrescine. Reaction R01157. No gene is listed for this step.
3) New starting compound: S-Adenosyl-L-methionine <=> S-Adenosylmethioninamine. S-Adenosyl-L-methionine + H+ <=> S-Adenosylmethioninamine + CO2 (R00178, EC 4.1.1.50). Catalysed by S-adenosylmethionine decarboxylase: speD (CLAUR_043320).
4) S-Adenosylmethioninamine + Putrescine <=> Spermidine. S-Adenosylmethioninamine + Putrescine <=> 5'-Methylthioadenosine + Spermidine (R01920, EC 2.5.1.16). Catalysed by spermidine synthase: speE (CLAUR_043310).

[Histidine degradation, histidine => N-formiminoglutamate => glutamate (module M00045, partly present)]
1) L-Histidine <=> Urocanate. L-Histidine <=> Urocanate + Ammonia (R01168, EC 4.3.1.3). Catalysed by histidine ammonia-lyase: hutH (CLAUR_022590).
2) Urocanate <=> 4-Imidazolone-5-propanoate. 4-Imidazolone-5-propanoate <=> Urocanate + H2O (R02914, EC 4.2.1.49). Catalysed by urocanate hydratase: hutU (CLAUR_034970).
3) 4-Imidazolone-5-propanoate <=> N-Formimino-L-glutamate. 4-Imidazolone-5-propanoate + H2O <=> N-Formimino-L-glutamate (R02288, EC 3.5.2.7). Catalysed by imidazolonepropionase: hutI_2 (CLAUR_034980).
4) N-Formimino-L-glutamate <=> N-Formyl-L-glutamate. Reaction R02286. No gene is listed for this step.
5) N-Formyl-L-glutamate <=> L-Glutamate. Reaction R00525. No gene is listed for this step.

[Biotin biosynthesis, pimeloyl-ACP/CoA => biotin (module M00123, partly present)]
1) Pimeloyl-[acyl-carrier protein] <=> 8-Amino-7-oxononanoate. Reaction R10124. No gene is listed for this step.
2) New starting compound: Pimeloyl-CoA <=> 8-Amino-7-oxononanoate. Reaction R03210. No gene is listed for this step.
3) 8-Amino-7-oxononanoate <=> 7,8-Diaminononanoate. S-Adenosyl-L-methionine + 8-Amino-7-oxononanoate <=> S-Adenosyl-4-methylthio-2-oxobutanoate + 7,8-Diaminononanoate (R03231, EC 2.6.1.62). Catalysed by adenosylmethionine---8-amino-7-oxononanoate aminotransferase: bioA (CLAUR_036170).
4) 7,8-Diaminononanoate <=> Dethiobiotin. ATP + 7,8-Diaminononanoate + CO2 <=> ADP + Orthophosphate + Dethiobiotin (R03182, EC 6.3.3.3). Catalysed by dethiobiotin synthetase: bioD1 (CLAUR_036160).
5) Dethiobiotin <=> Biotin. Dethiobiotin + Sulfur donor + 2 S-Adenosyl-L-methionine + 2 e- + 2 H+ <=> Biotin + 2 L-Methionine + 2 5'-Deoxyadenosine (R01078, EC 2.8.1.6). Catalysed by biotin synthase: CLAUR_004790, bioB (CLAUR_036150).

[Isoleucine biosynthesis, pyruvate => 2-oxobutanoate (module M00535, partly present)]
1) Pyruvate <=> (R)-2-Methylmalate. Reaction R07399. No gene is listed for this step.
2) (R)-2-Methylmalate <=> 2-Methylmaleate. (R)-2-Methylmalate <=> 2-Methylmaleate + H2O (R03896, EC 4.2.1.35). Catalysed by 3-isopropylmalate/(R)-2-methylmalate dehydratase large subunit: dmdA; 3-isopropylmalate/(R)-2-methylmalate dehydratase small subunit: dmdB.
3) 2-Methylmaleate <=> D-erythro-3-Methylmalate. 2-Methylmaleate + H2O <=> D-erythro-3-Methylmalate (R03898, EC 4.2.1.35). Catalysed by 3-isopropylmalate/(R)-2-methylmalate dehydratase large subunit: dmdA; 3-isopropylmalate/(R)-2-methylmalate dehydratase small subunit: dmdB.
4) D-erythro-3-Methylmalate <=> 2-Oxobutanoate. 2-Oxobutanoate + CO2 + NADH + H+ <=> D-erythro-3-Methylmalate + NAD+ (R00994, EC 1.1.1.85). Catalysed by 3-isopropylmalate dehydrogenase: leuB.
